Pathway: Vitamin B6 metabolism - Pseudomonas sp. ML2-2023-3
KEGG pathway psml00750
Organism: Pseudomonas sp. ML2-2023-3 (Prokaryotes > Bacteria > other Gammaproteobacteria > Pseudomonas)
Projected from a reference pathway through KEGG orthologs, so not all of it need apply to this organism.
Only part of this genome's gene assignments is listed here.
Class: Metabolism > Metabolism of cofactors and vitamins

## Pyridoxal phosphate biosynthesis, erythrose-4P => pyridoxal-P (module M00124, complete in this genome)
1) D-Erythrose 4-phosphate <=> 4-Phospho-D-erythronate. D-Erythrose 4-phosphate + NAD+ + H2O <=> 4-Phospho-D-erythronate + NADH + H+ (R01825, EC 1.2.1.72). Catalysed by D-erythrose 4-phosphate dehydrogenase: epd (V6P94_04695).
2) 4-Phospho-D-erythronate <=> 2-Oxo-3-hydroxy-4-phosphobutanoate. 4-Phospho-D-erythronate + NAD+ <=> 2-Oxo-3-hydroxy-4-phosphobutanoate + NADH + H+ (R04210, EC 1.1.1.290). Catalysed by erythronate-4-phosphate dehydrogenase: pdxB (V6P94_12215).
3) 2-Oxo-3-hydroxy-4-phosphobutanoate <=> O-Phospho-4-hydroxy-L-threonine. O-Phospho-4-hydroxy-L-threonine + 2-Oxoglutarate <=> 2-Oxo-3-hydroxy-4-phosphobutanoate + L-Glutamate (R05085, EC 2.6.1.52). Catalysed by phosphoserine aminotransferase: serC (V6P94_11545).
4) O-Phospho-4-hydroxy-L-threonine => 2-Amino-3-oxo-4-phosphonooxybutyrate. O-Phospho-4-hydroxy-L-threonine + NAD+ <=> 2-Amino-3-oxo-4-phosphonooxybutyrate + NADH + H+ (R05681, EC 1.1.1.262). Catalysed by 4-hydroxythreonine-4-phosphate dehydrogenase: pdxA (V6P94_05355).
5) 2-Amino-3-oxo-4-phosphonooxybutyrate => 3-Amino-2-oxopropyl phosphate. 2-Amino-3-oxo-4-phosphonooxybutyrate <=> 3-Amino-2-oxopropyl phosphate + CO2 (R07406, EC 1.1.1.262). Catalysed by 4-hydroxythreonine-4-phosphate dehydrogenase: pdxA.
6) 3-Amino-2-oxopropyl phosphate => Pyridoxine phosphate. 3-Amino-2-oxopropyl phosphate + 1-Deoxy-D-xylulose 5-phosphate <=> Pyridoxine phosphate + Orthophosphate + 2 H2O (R05838, EC 2.6.99.2). Catalysed by pyridoxine 5-phosphate synthase: pdxJ (V6P94_22600).
7) Pyridoxine phosphate => Pyridoxal phosphate. Pyridoxine phosphate + Oxygen <=> Hydrogen peroxide + Pyridoxal phosphate (R00278, EC 1.4.3.5). Catalysed by pyridoxamine 5'-phosphate oxidase: pdxH (V6P94_08460).

## Further reactions
* O-Phospho-4-hydroxy-L-threonine => 4-Hydroxy-L-threonine. O-Phospho-4-hydroxy-L-threonine + H2O <=> 4-Hydroxy-L-threonine + Orthophosphate (R05086, EC 4.2.3.1). Catalysed by threonine synthase: thrC (V6P94_22480).
* Pyridoxal => Pyridoxal phosphate. ATP + Pyridoxal <=> ADP + Pyridoxal phosphate (R00174, EC 2.7.1.35). Catalysed by pyridoxine kinase: pdxY (V6P94_02900).
* Pyridoxine <=> Pyridoxal. Pyridoxine + Oxygen <=> Pyridoxal + Hydrogen peroxide (R01711, EC 1.4.3.5). Catalysed by pyridoxamine 5'-phosphate oxidase: pdxH.
* Pyridoxine => Pyridoxine phosphate. ATP + Pyridoxine <=> ADP + Pyridoxine phosphate (R01909, EC 2.7.1.35). Catalysed by pyridoxine kinase: pdxY.
* Pyridoxamine phosphate => Pyridoxal phosphate. Pyridoxamine phosphate + H2O + Oxygen <=> Pyridoxal phosphate + Ammonia + Hydrogen peroxide (R00277, EC 1.4.3.5). Catalysed by pyridoxamine 5'-phosphate oxidase: pdxH.
* Pyridoxamine <=> Pyridoxal. Pyridoxamine + H2O + Oxygen <=> Pyridoxal + Ammonia + Hydrogen peroxide (R01710, EC 1.4.3.5). Catalysed by pyridoxamine 5'-phosphate oxidase: pdxH.
* Pyridoxamine => Pyridoxamine phosphate. ATP + Pyridoxamine <=> ADP + Pyridoxamine phosphate (R02493, EC 2.7.1.35). Catalysed by pyridoxine kinase: pdxY.

## Modules complete in this genome
* Pyridoxal phosphate biosynthesis, erythrose-4P => pyridoxal-P (M00124)
